De Novo Triacylglycerol Biosynthesis TG(a-21:0/15:0/a-15:0) (SMP0110438, PW111481)

Organism: Bos taurus
Category: Metabolic

Description
A triglyceride (TG, triacylglycerol, TAG, or triacylglyceride) is an ester derived from glycerol and three fatty acids. Triglycerides are the main constituents of body fat in humans and other animals, as well as vegetable fat. They are also present in the blood to enable the bidirectional transference of adipose fat and blood glucose from the liver, and are a major component of human skin oils (Wikipedia). De novo biosynthesis of triglycerides is also known as the phosphatidic acid pathway, and it is mainly associated with the liver and adipose tissue. All membrane-localized enzymes are coloured dark green in the image. First, dihydroxyacetone phosphate (or glycerone phosphate) from glycolysis is used by the cytosolic enzyme glycerol-3-phosphate dehydrogenase [NAD(+)] to synthesize sn-glycerol 3-phosphate. Second, the mitochondrial outer membrane enzyme glycerol-3-phosphate acyltransferase esterifies an acyl-group to the sn-1 position of sn-glycerol 3-phosphate to form 1-acyl-sn-glycerol 3-phosphate (lysophosphatidic acid or LPA). The next three steps are localized to the endoplasmic reticulum membrane. The enzyme 1-acyl-sn-glycerol-3-phosphate acyltransferase converts LPA into phosphatidic acid (1,2-diacyl-sn-glycerol 3-phosphate) by esterifying an acyl-group to the sn-2 position of the glycerol backbone. Next, magnesium-dependent phosphatidate phosphatase catalyzes the conversion of phosphatidic acid into diacylglycerol. Last, the enzyme diacylglycerol O-acyltransferase synthesizes triacylglycerol from diacylglycerol and a fatty acyl-CoA.

Proteins
Glycerol-3-phosphate dehydrogenase [NAD(+)], cytoplasmic (GPD1, Q5EA88); Dihydroxyacetone phosphate acyltransferase (GNPAT, A4IF87); Lipin 1 (LPIN1, E1BPE8); Diacylglycerol O-acyltransferase 1 (DGAT1, Q8MK44); 1-acyl-sn-glycerol-3-phosphate acyltransferase alpha (AGPAT1, Q95JH2)

Metabolites
Anteisoheneicosanoyl-CoA; Anteisopentadecanoyl-CoA; Coenzyme A; DG(a-21:0/15:0/0:0); Dihydroxyacetone phosphate; Glycerol 3-phosphate; Hydrogen Ion; LPA(a-21:0/0:0); NAD; NADH; PA(a-21:0/15:0); Pentadecanoyl-CoA; Phosphate; TG(a-21:0/15:0/a-15:0); Water

Reactions
1. NADH + Dihydroxyacetone phosphate + Hydrogen Ion => NAD + Glycerol 3-phosphate; catalyst: Glycerol-3-phosphate dehydrogenase [NAD(+)], cytoplasmic (GPD1)
2. Anteisoheneicosanoyl-CoA + Glycerol 3-phosphate => Coenzyme A + LPA(a-21:0/0:0); catalyst: Dihydroxyacetone phosphate acyltransferase (GNPAT)
3. Transport: LPA(a-21:0/0:0) [Mitochondrial Outer Membrane] => LPA(a-21:0/0:0) [Endoplasmic Reticulum Membrane]
4. Pentadecanoyl-CoA + LPA(a-21:0/0:0) => Coenzyme A + PA(a-21:0/15:0); catalyst: 1-acyl-sn-glycerol-3-phosphate acyltransferase alpha (AGPAT1)
5. Water + PA(a-21:0/15:0) => DG(a-21:0/15:0/0:0) + Phosphate; catalyst: Lipin 1 (LPIN1)
6. DG(a-21:0/15:0/0:0) + Anteisopentadecanoyl-CoA => Coenzyme A + TG(a-21:0/15:0/a-15:0); catalyst: Diacylglycerol O-acyltransferase 1 (DGAT1)

Linked pathways
Glycolysis via Dihydroxyacetone phosphate